Cell wall biosynthesis in Streptococcus mutans AC4446
Subsystem of AGORA2 Streptococcus mutans AC4446, a genome-scale metabolic model of Streptococcus mutans AC4446, version 2.01. It holds 60 reactions and 36 genes.

- CMP + 2 H+ + Plasmenylethanolamine <-> 1-Alkenyl-2-acylglycerol + CDP-ethanolamine(1-) in the cytosol. R07384, encoded by D819_RS07730 or WP_002277953.1. MetaNetX MNXR17268.
- N-Acetyl-beta-D-mannosaminyl-1,4-N-acetyl-D- glucosaminyldiphosphoundecaprenol + 45 CDPglycerol <-> 45 CMP + 45 H+ + Prenol-45n teichoic acid in the cytosol. CDP-glycerol polyglycerophosphate glycerophosphotransferase, no gene assigned. MetaNetX MNXR28650.
- 45 D-alanine + 45 ATP + Prenol-45n teichoic acid -> 45 AMP + 45 H2O + 45 Diphosphate + Prenol-45n teichoic acid-alanine substituted in the cytosol. D-alanine-polyphosphoribitol ligase, encoded by D819_RS00395 and (D819_RS00385 or dltC [WP_002262584.1]) and D819_RS00380 and D819_RS00390. MetaNetX MNXR28649.
- Peptidoglycan polymer (n-1 subunits) + Prenol-45n teichoic acid-alanine substituted <-> glycerol teichoic acid (n=45), linked, D-ala substituted + Undecaprenyl phosphate in the cytosol. Teichoic acid D-alanine substituted export, no gene assigned. MetaNetX MNXR28654.
- UDP-N-acetyl-alpha-D-glucosamine(2-) + Undecaprenyl phosphate -> UMP + Undecaprenyl diphospho N-acetyl-glucosamine in the cytosol. UDP-N-acetylglucosamine:undecaprenylphosphate N-acetylglucosamine -1-phosphate transferase (EC 2.7.8.33), encoded by D819_RS08665. MetaNetX MNXR81467.
- H2O + 30 UDP-N-acetyl-D-galactosamine(2-) + 30 UDPglucose <-> minor teichoic acid (acetylgalactosamine glucose phosphate, n=30) + 30 UDP + 30 UMP in the cytosol. Minor teichoic acid synthesis (n=30), no gene assigned. MetaNetX MNXR84311.
- UDP-N-acetylmuramoyl-L-alanyl-gamma-D-glutamyl-L-lysyl-D-alanyl-D-alanine + Undecaprenyl phosphate -> Undecaprenyl-diphospho-N-acetylmuramoyl-L-alanyl-gamma-D-glutamyl-L-lysyl-D-alanyl-D-alanine + UMP in the cytosol. phospho-N-acetylmuramoyl-pentapeptide-transferase (gamma-glutamate) (EC 2.7.8.13), encoded by WP_002277953.1 or D819_RS07730. MetaNetX MNXR55822.
- Undecaprenyl-diphospho-N-acetylmuramoyl-L-alanyl-gamma-D-glutamyl-L-lysyl-D-alanyl-D-alanine + UDP-N-acetyl-alpha-D-glucosamine(2-) -> H+ + Undecaprenyl-diphospho-N-acetylmuramoyl-(N-acetylglucosamine)-L-alanyl-gamma-D-glutamyl-L-lysyl-D-alanyl-D-alanine + UDP in the cytosol. UDP-N-acetylglucosamine-N-acetylmuramyl-(pentapeptide)pyrophosphoryl-undecaprenol N-acetylglucosamine transferase (EC 2.4.1.227), encoded by WP_002266313.1 or D819_RS07315. MetaNetX MNXR55984.
- ATP + Ammonium + Undecaprenyl-diphospho-N-acetylmuramoyl-(N-acetylglucosamine)-L-alanyl-gamma-D-glutamyl-L-lysyl-D-alanyl-D-alanine -> ADP + H+ + phosphate + Undecaprenyl-diphospho-N-acetylmuramoyl-(N-acetylglucosamine)-L-alanyl-D-isoglutaminyl-L-lysyl-D-alanyl-D-alanine in the cytosol. glutamine synthetase (uaaGgla) (EC 6.3.1.2), encoded by D819_RS08100. MetaNetX MNXR83020.
- Undecaprenyl phosphate + UDP-N-acetylmuramoyl-L-alanyl-D-glutamyl-meso-2,6-diaminopimeloyl-D-alanyl-D-alanine -> Undecaprenyl-diphospho-N-acetylmuramoyl-L-alanyl-D-glutamyl-meso-2,6-diaminopimeloyl-D-alanyl-D-alanine + UMP in the cytosol. phospho-N-acetylmuramoyl-pentapeptide-transferase (meso-2,6-diaminopimelate) (EC 2.7.8.13), encoded by D819_RS07730 or WP_002277953.1. MetaNetX MNXR4101.
- UDP-N-acetyl-alpha-D-glucosamine(2-) + Undecaprenyl-diphospho-N-acetylmuramoyl-L-alanyl-D-glutamyl-meso-2,6-diaminopimeloyl-D-alanyl-D-alanine -> H+ + Undecaprenyl-diphospho-N-acetylmuramoyl-(N-acetylglucosamine)-L-ala-D-glu-meso-2,6-diaminopimeloyl-D-ala-D-ala + UDP in the cytosol. UDP-N-acetylglucosamine-N-acetylmuramyl-(pentapeptide)pyrophosphoryl-undecaprenol N-acetylglucosamine transferase (EC 2.4.1.227), encoded by WP_002266313.1 or D819_RS07315. MetaNetX MNXR55985.
- ATP + Ammonium + Undecaprenyl-diphospho-N-acetylmuramoyl-(N-acetylglucosamine)-L-ala-D-glu-meso-2,6-diaminopimeloyl-D-ala-D-ala -> ADP + H+ + phosphate + Undecaprenyl-diphospho-N-acetylmuramoyl-(N-acetylglucosamine)-L-alanyl-D-glutaminyl-meso-2,6-diaminopimeloyl-D-alanyl-D-alanine in the cytosol. glutamine synthetase (uaagmda) (EC 6.3.1.2), encoded by D819_RS08100. MetaNetX MNXR83021.
- Peptidoglycan polymer (n-1 subunits) + H+ + Undecaprenyl-diphospho-N-acetylmuramoyl-(N-acetylglucosamine)-L-ala-D-glu-meso-2,6-diaminopimeloyl-D-ala-D-ala -> Peptidoglycan polymer (n subunits) + CO2 + Undecaprenyl diphosphate in the cytosol. Peptidoglycan subunit synthesis, encoded by D819_RS07680 or D819_RS01655 or D819_RS01840. MetaNetX MNXR67415.
- H2O + Undecaprenyl diphosphate -> H+ + phosphate + Undecaprenyl phosphate in the cytosol. undecaprenyl-diphosphatase (EC 3.6.1.27), encoded by WP_002270787.1 or D819_RS08675. MetaNetX MNXR55989.
- Peptidoglycan polymer (n-1 subunits) + Prenol-45n teichoic acid-glucose substituted <-> glycerol teichoic acid (n=45), linked, glucose substituted + Undecaprenyl phosphate in the cytosol. Teichoic acid glucose substituted export, no gene assigned. MetaNetX MNXR28653.
- Peptidoglycan polymer (n-1 subunits) + Prenol-45n teichoic acid <-> glycerol teichoic acid (n=45), linked, unsubstituted + Undecaprenyl phosphate in the cytosol. Teichoic acid unsubstituted export, no gene assigned. MetaNetX MNXR28652.
- Prenol-45n teichoic acid + 45 UDPglucose <-> 45 H+ + Prenol-45n teichoic acid-glucose substituted + 45 UDP in the cytosol. Polyglycerol-phosphate alpha-glucosyltransferase, no gene assigned. MetaNetX MNXR80491.
- Ethanolamine -> Acetaldehyde + Ammonium in the cytosol. Ethanolamine ammonia-lyase (EC 4.3.1.7), encoded by D819_RS09400 or WP_002277770.1. Rhea 15316; KEGG R00749; MetaNetX MNXR97968.
- Acetyl-CoA + D-Glucosamine 1-phosphate -> N-Acetyl-D-glucosamine 1-phosphate + CoA + H+ in the cytosol. glucosamine-1-phosphate N-acetyltransferase (EC 2.3.1.157), encoded by (D819_RS00125 or D819_RS02675) and (D819_RS00125 or D819_RS02675). MetaNetX MNXR2417.
- ATP + Ammonium + Undecaprenyl-diphospho-N-acetylmuramoyl-(N-acetylglucosamine)-L-alanyl-D-glutamyl-L-lysyl-D-alanyl-D-alanine -> ADP + H+ + phosphate + Undecaprenyl-diphospho-N-acetylmuramoyl-(N-acetylglucosamine)-L-alanyl-D-glutaminyl-L-lysyl-D-alanyl-D-alanine in the cytosol. glutamine synthetase (uaaAgld) (EC 6.3.1.2), encoded by D819_RS08100. MetaNetX MNXR83019.
- Glycerol 3-phosphate + fa6coa,Iso-C16:0 CoA Isohexadecanoyl-CoA <-> 1-hexadecanoyl-sn-glycerol 3-phosphate + CoA in the cytosol. Hexadecanoyl(palmitoyl)-glycerol-3-phosphate O-acyltransferase, encoded by WP_002268210.1 or (D819_RS04370 and D819_RS09540). MetaNetX MNXR80496.
- 1,2-Diisoheptadecanoyl-sn-glycerol + UDPglucose <-> H+ + Monoglucosyl-1,2 diisoheptadecanoylglycerol + UDP in the cytosol. isoheptadecanoyl-UDP-glucosyltransferase (monoglucosyl), no gene assigned. MetaNetX MNXR80528.
- Monoglucosyl-1,2 diisoheptadecanoylglycerol + UDPglucose <-> Diglucosyl-1,2 diisoheptadecanoylglycerol + H+ + UDP in the cytosol. isoheptadecanoyl-UDP-glucosyltransferase (diglucosyl), no gene assigned. MetaNetX MNXR80519.
- 24 CDPglycerol + Diglucosyl-1,2 diisoheptadecanoylglycerol <-> 24 CMP + 24 H+ + Isoheptadecanoyllipoteichoic acid (n=24), linked, unsubstituted in the cytosol. isoheptadecanoyl-lipoteichoic acid synthesis (n=24), linked, unsubstituted (EC 2.7.8.12), no gene assigned. MetaNetX MNXR28749.
- Isoheptadecanoyllipoteichoic acid (n=24), linked, unsubstituted + 24 UDPglucose <-> 24 H+ + Isoheptadecanoyllipoteichoic acid (n=24), linked, glucose substituted + 24 UDP in the cytosol. Isoheptadecanoyl-lipoteichoic acid synthesis n=24 linked glucose substituted, no gene assigned. MetaNetX MNXR80537.
- 24 D-alanine + 24 ATP + Isoheptadecanoyllipoteichoic acid (n=24), linked, unsubstituted -> 24 AMP + 24 H2O + Isoheptadecanoyllipoteichoic acid (n=24), linked, D-alanine substituted + 24 Diphosphate in the cytosol. Isoheptadecanoyl-lipoteichoic acid synthesis n=24 unlinked D-alanine substituted, encoded by D819_RS00380. MetaNetX MNXR28776.
- Isoheptadecanoyllipoteichoic acid (n=24), linked, unsubstituted + 24 UDP-N-acetyl-alpha-D-glucosamine(2-) <-> 24 H+ + Isoheptadecanoyllipoteichoic acid (n=24), linked, N-acetyl-D-glucosamine + 24 UDP in the cytosol. isoheptadecanoyl-lipoteichoic acid synthesis (n=24), linked, N-acetylglucosamine substituted (EC 2.7.8.-), encoded by D819_RS08665. MetaNetX MNXR67457.
- D-Glucosamine 1-phosphate <-> D-Glucosamine 6-phosphate in the cytosol. phosphoglucosamine mutase (EC 5.4.2.10), encoded by WP_002269055.1 or D819_RS03605. MetaNetX MNXR4183.
- Glycerol 3-phosphate + Stearoyl-CoA (n-C18:0CoA) -> 1-octadecanoyl-sn-glycerol 3-phosphate + CoA in the cytosol. Stearoyl-glycerol-3-phosphate O-acyltransferase, encoded by WP_002268210.1 or (D819_RS09540 and D819_RS04370). MetaNetX MNXR92341.
- 1,2-Diacyl-sn-glycerol (dioctadecanoyl, n-C18:0) + UDPglucose -> H+ + Monoglucosyl-1,2 distearoylglycerol + UDP in the cytosol. Stearoyl-UDP-glucosyltransferase monoglucosyl, no gene assigned. MetaNetX MNXR94335.
- Monoglucosyl-1,2 distearoylglycerol + UDPglucose -> Diglucosyl-1,2 distearoylglycerol + H+ + UDP in the cytosol. Stearoyl-UDP-glucosyltransferase diglucosyl, no gene assigned. MetaNetX MNXR80518.
- 24 CDPglycerol + Diglucosyl-1,2 distearoylglycerol <-> 24 CMP + 24 H+ + Stearoyllipoteichoic acid (n=24), linked, unsubstituted in the cytosol. stearoyl-lipoteichoic acid synthesis (n=24), linked, unsubstituted (EC 2.7.8.12), no gene assigned. MetaNetX MNXR28748.
- Stearoyllipoteichoic acid (n=24), linked, unsubstituted + 24 UDPglucose <-> 24 H+ + Stearoyllipoteichoic acid (n=24), linked, glucose substituted + 24 UDP in the cytosol. Stearoyl-lipoteichoic acsd synthesis n=24 linked glucose substituted, no gene assigned. MetaNetX MNXR80536.
- 24 D-alanine + 24 ATP + Stearoyllipoteichoic acid (n=24), linked, unsubstituted -> 24 AMP + 24 H2O + 24 Diphosphate + Stearoyllipoteichoic acid (n=24), linked, D-alanine substituted in the cytosol. Stearoyl-lipoteichoic acid synthesis n=24 unlinked D-alanine substituted, encoded by D819_RS00380. MetaNetX MNXR28775.
- Stearoyllipoteichoic acid (n=24), linked, unsubstituted + 24 UDP-N-acetyl-alpha-D-glucosamine(2-) <-> 24 H+ + Stearoyllipoteichoic acid (n=24), linked, N-acetyl-D-glucosamine + 24 UDP in the cytosol. stearoyl-lipoteichoic acid synthesis (n=24), linked, N-acetylglucosamine substituted (EC 2.7.8.-), encoded by D819_RS08665. MetaNetX MNXR67456.
- Glycerol 3-phosphate + Tetradecanoyl-CoA (n-C14:0CoA) <-> 1-tetradecanoyl-sn-glycerol 3-phosphate + CoA in the cytosol. Tetradecanoyl-CoA(myristoyl)-glycerol-3-phosphate O-acyltransferase, encoded by WP_002268210.1 or (D819_RS04370 and D819_RS09540). MetaNetX MNXR28660.
- dTDP-4-dehydro-6-deoxy-alpha-D-glucose(2-) -> dTDP-4-dehydro-6-deoxy-L-mannose(2-) in the cytosol. DTDP-4-Dehydrorhamnose 3, 5-Epimerase (EC 5.1.3.13), encoded by D819_RS03465 or WP_002283091.1. MetaNetX MNXR74752.
- 24 CDPglycerol + Diglucosyl-1,2 dianteisoheptadecanoylglycerol <-> Anteisoheptadecanoyllipoteichoic acid (n=24), linked, unsubstituted + 24 CMP + 24 H+ in the cytosol. anteisoheptadecanoyl-lipoteichoic acid synthesis (n=24), linked, unsubstituted (EC 2.7.8.12), no gene assigned. MetaNetX MNXR28750.
- Anteisoheptadecanoyllipoteichoic acid (n=24), linked, unsubstituted + 24 UDPglucose <-> Anteisoheptadecanoyllipoteichoic acid (n=24), linked, glucose substituted + 24 H+ + 24 UDP in the cytosol. Anteisoheptadecanoyl-lipoteichoic acid synthesis n=24 linked glucose substituted, no gene assigned. MetaNetX MNXR80538.
- Anteisoheptadecanoyllipoteichoic acid (n=24), linked, unsubstituted + 24 D-alanine + 24 ATP -> Anteisoheptadecanoyllipoteichoic acid (n=24), linked, D-alanine substituted + 24 AMP + 24 H2O + 24 Diphosphate in the cytosol. Anteisoheptadecanoyl-lipoteichoic acid synthesis n=24 unlinked D-alanine substituted, encoded by D819_RS00380. MetaNetX MNXR28777.
- Anteisoheptadecanoyllipoteichoic acid (n=24), linked, unsubstituted + 24 UDP-N-acetyl-alpha-D-glucosamine(2-) <-> Anteisoheptadecanoyllipoteichoic acid (n=24), linked, N-acetyl-D-glucosamine + 24 H+ + 24 UDP in the cytosol. anteisoheptadecanoyl-lipoteichoic acid synthesis (n=24), linked, N-acetylglucosamine substituted (EC 2.7.8.-), encoded by D819_RS08665. MetaNetX MNXR67458.
- 24 D-alanine + 24 ATP + Myristoyllipoteichoic acid (n=24), linked, unsubstituted -> 24 AMP + 24 H2O + Myristoyllipoteichoic acid (n=24), linked, D-alanine substituted + 24 Diphosphate in the cytosol. Myristoyl-lipoteichoic acid synthesis n=24 unlinked D-alanine substituted, encoded by D819_RS00380. MetaNetX MNXR94336.
- 24 D-alanine + 24 ATP + Palmitoyllipoteichoic acid (n=24), linked, unsubstituted -> 24 AMP + 24 H2O + Palmitoyllipoteichoic acid (n=24), linked, D-alanine substituted + 24 Diphosphate in the cytosol. Palmitoyl-lipoteichoic acid synthesis n=24 unlinked D-alanine substituted, encoded by D819_RS00380. MetaNetX MNXR28773.
- Anteisopentadecanoyllipoteichoic acid (n=24), linked, unsubstituted + 24 D-alanine + 24 ATP -> Anteisopentadecanoyllipoteichoic acid (n=24), linked, D-alanine substituted + 24 AMP + 24 H2O + 24 Diphosphate in the cytosol. Anteisopentadecanoyl-lipoteichoic acid synthesis n=24 unlinked D-alanine substituted, encoded by D819_RS00380. MetaNetX MNXR80543.
- 24 D-alanine + 24 ATP + Isotetradecanoyllipoteichoic acid (n=24), linked, unsubstituted -> 24 AMP + 24 H2O + Isotetradecanoyllipoteichoic acid (n=24), linked, D-alanine substituted + 24 Diphosphate in the cytosol. Isotetradecanoyl-lipoteichoic acid synthesis n=24 unlinked D-alanine substituted, encoded by D819_RS00380. MetaNetX MNXR28778.
- 24 D-alanine + 24 ATP + Isopentadecanoyllipoteichoic acid (n=24), linked, unsubstituted -> 24 AMP + 24 H2O + Isopentadecanoyllipoteichoic acid (n=24), linked, D-alanine substituted + 24 Diphosphate in the cytosol. Isopentadecanoyl-lipoteichoic acid synthesis n=24 unlinked D-alanine substituted, encoded by D819_RS00380. MetaNetX MNXR28779.
- 24 D-alanine + 24 ATP + Isohexadecanoyllipoteichoic acid (n=24), linked, unsubstituted -> 24 AMP + 24 H2O + Isohexadecanoyllipoteichoic acid (n=24), linked, D-alanine substituted + 24 Diphosphate in the cytosol. Isohexadecanoyl-lipoteichoic acid synthesis n=24 unlinked D-alanine substituted, encoded by D819_RS00380. MetaNetX MNXR28781.
- Myristoyllipoteichoic acid (n=24), linked, unsubstituted + 24 UDP-N-acetyl-alpha-D-glucosamine(2-) <-> 24 H+ + Myristoyllipoteichoic acid (n=24), linked, N-acetyl-D-glucosamine + 24 UDP in the cytosol. myristoyl-lipoteichoic acid synthesis (n=24), linked, N-acetylglucosamine substituted (EC 2.7.8.-), encoded by D819_RS08665. MetaNetX MNXR67455.
- Palmitoyllipoteichoic acid (n=24), linked, unsubstituted + 24 UDP-N-acetyl-alpha-D-glucosamine(2-) <-> 24 H+ + Palmitoyllipoteichoic acid (n=24), linked, N-acetyl-D-glucosamine + 24 UDP in the cytosol. palmitoyl-lipoteichoic acid synthesis (n=24), linked, N-acetylglucosamine substituted (EC 2.7.8.-), encoded by D819_RS08665. MetaNetX MNXR67454.
- Anteisopentadecanoyllipoteichoic acid (n=24), linked, unsubstituted + 24 UDP-N-acetyl-alpha-D-glucosamine(2-) <-> Anteisopentadecanoyllipoteichoic acid (n=24), linked, N-acetyl-D-glucosamine + 24 H+ + 24 UDP in the cytosol. anteisopentadecanoyl-lipoteichoic acid synthesis (n=24), linked, N-acetylglucosamine substituted (EC 2.7.8.-), encoded by D819_RS08665. MetaNetX MNXR67461.
- Isotetradecanoyllipoteichoic acid (n=24), linked, unsubstituted + 24 UDP-N-acetyl-alpha-D-glucosamine(2-) <-> 24 H+ + Isotetradecanoyllipoteichoic acid (n=24), linked, N-acetyl-D-glucosamine + 24 UDP in the cytosol. isotetradecanoyl-lipoteichoic acid synthesis (n=24), linked, N-acetylglucosamine substituted (EC 2.7.8.-), encoded by D819_RS08665. MetaNetX MNXR67459.
- Isopentadecanoyllipoteichoic acid (n=24), linked, unsubstituted + 24 UDP-N-acetyl-alpha-D-glucosamine(2-) <-> 24 H+ + Isopentadecanoyllipoteichoic acid (n=24), linked, N-acetyl-D-glucosamine + 24 UDP in the cytosol. isopentadecanoyl-lipoteichoic acid synthesis (n=24), linked, N-acetylglucosamine substituted (EC 2.7.8.-), encoded by D819_RS08665. MetaNetX MNXR67460.
- Isohexadecanoyllipoteichoic acid (n=24), linked, unsubstituted + 24 UDP-N-acetyl-alpha-D-glucosamine(2-) <-> 24 H+ + Isohexadecanoyllipoteichoic acid (n=24), linked, N-acetyl-D-glucosamine + 24 UDP in the cytosol. isohexadecanoyl-lipoteichoic acid synthesis (n=24), linked, N-acetylglucosamine substituted (EC 2.7.8.-), encoded by D819_RS08665. MetaNetX MNXR67462.
- H+ + NADPH + UDP-N-acetyl-3-O-(1-carboxyvinyl)-D-glucosamine -> NADP+ + UDP-N-acetylmuramate in the cytosol. UDP-N-acetylenolpyruvoylglucosamine reductase (EC 1.1.1.158), encoded by WP_002266938.1 or D819_RS05435. MetaNetX MNXR55988.
- L-alanine + ATP + UDP-N-acetylmuramate -> ADP + H+ + phosphate + UDP-N-acetylmuramoyl-L-alanine in the cytosol. UDP-N-acetylmuramoyl-L-alanine synthetase (EC 6.3.2.8), encoded by D819_RS00575. MetaNetX MNXR55986.
- ATP + D-Glutamate + UDP-N-acetylmuramoyl-L-alanine -> ADP + H+ + phosphate + UDP-N-acetylmuramoyl-L-alanyl-D-glutamate in the cytosol. UDP-N-acetylmuramoyl-L-alanyl-D-glutamate synthetase (EC 6.3.2.9), encoded by WP_002311522.1 or D819_RS07320. MetaNetX MNXR5205.
- ATP + L-lysine + UDP-N-acetylmuramoyl-L-alanyl-D-glutamate <-> ADP + H+ + phosphate + UDP-N-acetylmuramoyl-L-alanyl-alpha-D-glutamyl-L-lysine in the cytosol. UDP-N-acetylmuramoyl-L-alanyl-D-glutamate:L-lysine ligase, encoded by D819_RS08345 or I6L88_RS07430 [WP_002277594.1].
- meso-2,6-Diaminoheptanedioate + ATP + UDP-N-acetylmuramoyl-L-alanyl-D-glutamate -> ADP + H+ + phosphate + UDP-N-acetylmuramoyl-L-alanyl-D-gamma-glutamyl-meso-2,6-diaminopimelate in the cytosol. UDP-N-acetylmuramoyl-L-alanyl-D-glutamyl-meso-2,6-diaminopimelate synthetase (EC 6.3.2.13), encoded by WP_002277733.1. MetaNetX MNXR5186.
- D-Alanyl-D-alanine + ATP + UDP-N-acetylmuramoyl-L-alanyl-D-gamma-glutamyl-meso-2,6-diaminopimelate -> ADP + H+ + phosphate + UDP-N-acetylmuramoyl-L-alanyl-D-glutamyl-meso-2,6-diaminopimeloyl-D-alanyl-D-alanine in the cytosol. UDP-N-acetylmuramoyl-L-alanyl-D-glutamyl-meso-2,6-diaminopimeloyl-D-alanyl-D-alanine synthetase (EC 6.3.2.15), no gene assigned. MetaNetX MNXR5251.
- Farnesyl diphosphate + 8 Isopentenyl diphosphate -> 8 Diphosphate + Undecaprenyl diphosphate in the cytosol. Undecaprenyl diphosphate synthase (EC 2.5.1.31), encoded by D819_RS02520. MetaNetX MNXR55990.